1263051.0 (lanl/friendlyNets): Pyruvate metabolism
Organism: Bacteroides pectinophilus CAG:437
5 reactions and 6 genes.
The model file names no subsystems; reactions are grouped by the subsystem or pathway that their identifiers have in BiGG, VMH, KEGG or MetaCyc, so a group may be only a fragment of its pathway.

- Oxaloacetate + H+ → CO2 + Pyruvate in the cytosol. oxaloacetate carboxy-lyase (pyruvate-forming) (EC 1.1.1.38, 1.1.1.40, 4.1.1.112), encoded by CDD56889.1 or CDD56887.1.
- D-Lactate + NAD ⇌ NADH + Pyruvate + H+ in the cytosol. (R)-Lactate:NAD+ oxidoreductase (EC 1.1.1.28), encoded by CDD57317.1.
- 2 Cytochrome c3+ + L-Lactate ⇌ 2 Cytochrome c2+ + Pyruvate + 2 H+ in the cytosol. (S)-Lactate:ferricytochrome-c 2-oxidoreductase (EC 1.1.2.3), encoded by CDD57429.1.
- NADP + L-Malate → NADPH + CO2 + Pyruvate in the cytosol. (S)-Malate:NADP+ oxidoreductase(oxaloacetate-decarboxylating) (EC 1.1.1.40), encoded by CDD57457.1.
- Acetyl-CoA + Formate → CoA + Pyruvate in the cytosol. Acetyl-CoA:formate C-acetyltransferase (EC 2.3.1.54), encoded by CDD56996.1.